akk_GCF_018847135.1 (Zhangjyfree/fast-mic-manuscript): tetrapyrrole biosynthesis I (from glutamate)
Organism: an organism or community that the file does not name
6 reactions and 5 genes.

1. 5-aminolevulinate hydro-lyase (adding 5-aminolevulinate and cyclizing; porphobilinogen-forming), EC 4.2.1.24
   2 5-Aminolevulinate => 2 H2O + H+ + Porphobilinogen  (cytosol)
   Genes: NZ_CP072025_1_1989
   KEGG R00036; MetaNetX MNXR103095

2. porphobilinogen:(4-[2-carboxyethyl]-3-[carboxymethyl]pyrrol-2-yl)methyltransferase (hydrolysing), EC 2.5.1.61
   H2O + 4 Porphobilinogen => 4 NH3 + Hydroxymethylbilane  (cytosol)
   KEGG R00084; MetaNetX MNXR100658

3. Hydroxymethylbilane hydro-lyase(cyclizing), EC 4.2.1.75
   Hydroxymethylbilane <=> H2O + UroporphyrinogenIII  (cytosol)
   Genes: NZ_CP072025_1_1044
   KEGG R03165; MetaNetX MNXR105139

4. (S)-4-Amino-5-oxopentanoate 4,5-aminomutase, EC 5.4.3.8
   5-Aminolevulinate <=> L-Glutamate1-semialdehyde  (cytosol)
   Genes: NZ_CP072025_1_472
   KEGG R02272; MetaNetX MNXR99850

5. L-glutamate-semialdehyde: NADP+ oxidoreductase(L-glutamyl-tRNA(Glu)-forming), EC 1.2.1.70
   H+ + NADPH + L-Glutamyl-tRNA-Glu => NADP + L-Glutamate1-semialdehyde + tRNA-Glu  (cytosol)
   Genes: NZ_CP072025_1_109
   KEGG R04109; MetaNetX MNXR100294

6. L-Glutamate:tRNA(Glu) ligase (AMP-forming), EC 6.1.1.17
   ATP + L-Glutamate + tRNA-Glu => PPi + H+ + AMP + L-Glutamyl-tRNA-Glu  (cytosol)
   Genes: NZ_CP072025_1_2315
   KEGG R05578; MetaNetX MNXR100295

Genes: NZ_CP072025_1_1989, NZ_CP072025_1_472, NZ_CP072025_1_1044, NZ_CP072025_1_109, NZ_CP072025_1_2315